One subsystem of Path2Models BMID000000140941, a genome-scale metabolic model of Clostridium tetani (strain Massachusetts / E88): 8 reactions and 14 genes.
The model assigns no subsystems; reactions are grouped by the KEGG pathway of their KEGG reaction, so a group may be only a fragment of its pathway. Arrows are two-way because the pipeline did not curate directions.

1. Butanoyl-CoA:oxygen 2-oxidoreductase, EC 1.3.3.6, 1.3.8.1, 1.3.8.7, 1.3.99.-, 1.3.99.2, 1.3.99.3
   H(+) + crotonoyl-CoA(4-) + FADH2 <=> H(+) + butanoyl-CoA + FAD  (intracellular)
   Genes: CTC_RS03540 [CTC00710] or CTC_RS14510 [CTC01387] or CTC_RS12465 [CTC02426]
   KEGG R01175

2. butanoyl-CoA:acetyl-CoA C-butanoyltransferase, EC 2.3.1.155, 2.3.1.16, 2.3.1.9
   CoA + 3-oxohexanoyl-CoA <=> acetyl-CoA(4-) + butanoyl-CoA  (intracellular)
   Genes: CTC_RS01550 [CTC00312]
   KEGG R01177

3. Acetyl-CoA:acetyl-CoA C-acetyltransferase, EC 2.3.1.16, 2.3.1.9
   CoA + acetoacetyl-CoA(4-) <=> 2 acetyl-CoA(4-)  (intracellular)
   Genes: CTC_RS01550 [CTC00312]
   KEGG R00238

4. Hexanoyl-CoA:(acceptor) 2,3-oxidoreductase, EC 1.3.3.6, 1.3.8.1, 1.3.8.7, 1.3.8.8, 1.3.99.-, 1.3.99.13, 1.3.99.2, 1.3.99.3
   H(+) + FADH2 + trans-hex-2-enoyl-CoA <=> H(+) + hexanoyl-CoA + FAD  (intracellular)
   Genes: CTC_RS03540 [CTC00710] or CTC_RS14510 [CTC01387] or CTC_RS12465 [CTC02426]
   KEGG R04751

5. (S)-3-Hydroxybutanoyl-CoA hydro-lyase, EC 4.2.1.-, 4.2.1.116, 4.2.1.17, 4.2.1.55
   H2O + crotonoyl-CoA(4-) <=> (S)-3-hydroxybutanoyl-CoA(4-)  (intracellular)
   Genes: CTC_RS02425 [CTC00479] or CTC_RS12470 [CTC02427] or MetaCyc_GJAM_2239_MONOMER
   KEGG R03026

6. (S)-3-Hydroxybutanoyl-CoA:NAD+ oxidoreductase, EC 1.1.1.157, 1.1.1.211, 1.1.1.35
   H(+) + NADH(2-) + acetoacetyl-CoA(4-) <=> (S)-3-hydroxybutanoyl-CoA(4-) + NAD(+)  (intracellular)
   Genes: CTC_RS12450 [CTC02423]
   KEGG R01975

7. primary_alcohol:NAD+ oxidoreductase, EC 1.1.1.1, 1.1.1.71
   H(+) + NADH(2-) + aldehyde <=> NAD(+) + a primary alcohol  (intracellular)
   Genes: adhE [CTC01366] or MetaCyc_GJAM_1256_MONOMER or MetaCyc_GJAM_1725_MONOMER or MetaCyc_GJAM_1341_MONOMER
   KEGG R00623, R07326

8. Aldehyde:NAD+ oxidoreductase, EC 1.2.1.3, 1.2.1.5
   H2O + aldehyde + NAD(+) <=> 2 H(+) + NADH(2-) + fatty acid anion  (intracellular)
   Genes: CTC_RS12960 [CTC02523] or MetaCyc_GJAM_2330_MONOMER
   KEGG R00538, R00631

Genes: CTC_RS03540, CTC_RS14510, CTC_RS12465, CTC_RS01550, adhE, MetaCyc_GJAM_1256_MONOMER, MetaCyc_GJAM_1725_MONOMER, MetaCyc_GJAM_1341_MONOMER, CTC_RS12960, MetaCyc_GJAM_2330_MONOMER, CTC_RS02425, CTC_RS12470, MetaCyc_GJAM_2239_MONOMER, CTC_RS12450

Subsystem: Fatty acid degradation